One subsystem of 2702.516 (emmamglass/bacterialvaginosis_interactions), a genome-scale metabolic model of Gardnerella vaginalis: 13 reactions and 17 genes.
The model file names no subsystems; reactions are grouped by the subsystem or pathway that their identifiers have in BiGG, VMH, KEGG or MetaCyc, so a group may be only a fragment of its pathway.
Gene identifiers with a prefix, such as mbj:KQ51_01759, appear to be sequence matches in KEGG and can belong to other species.

1. Ribokinase, EC 2.7.1.15
   D-Ribose + ATP <-> ADP + H+ + ribose-5-phosphate  (cytosol)
   Genes: mbj:KQ51_01759 or phau:PH4a_17015 or gva:HMPREF0424_1334

2. 5-phosphoribose pyrophosphorylase, EC 2.7.6.1
   ribose-5-phosphate + ATP <-> PRPP + AMP + H+  (cytosol)
   Genes: gva:HMPREF0424_1015 or gva:HMPREF0424_1175

3. 5-phosphoribose isomerase, EC 5.3.1.6
   ribose-5-phosphate <-> D-Ribulose5-phosphate  (cytosol)
   Genes: gva:HMPREF0424_0296

4. Erythrose-4-Phosphate Epimerase, EC 5.1.3.1
   D-Ribulose5-phosphate <-> D-Xylulose5-phosphate  (cytosol)
   Genes: gva:HMPREF0424_0803

5. Transketolase, EC 2.2.1.1
   alpha-D-Ribose 5-phosphate + D-Xylulose5-phosphate <-> Sedoheptulose7-phosphate + Glyceraldehyde3-phosphate  (cytosol)
   Genes: apv:Apar_0129 or gva:HMPREF0424_0902

6. D-Fructose 6-phosphate:D-glyceraldehyde-3-phosphate glycolaldehyde transferase, EC 2.2.1.1
   D-Xylulose5-phosphate + D-Erythrose4-phosphate <-> Glyceraldehyde3-phosphate + 6-O-phosphonato-beta-D-fructofuranose  (cytosol)
   Genes: apv:Apar_0129 or gva:HMPREF0424_0902

7. Transaldolase, EC 2.2.1.2
   Glyceraldehyde3-phosphate + Sedoheptulose7-phosphate <-> D-fructose-6-phosphate + D-Erythrose4-phosphate  (cytosol)
   Genes: gvg:HMPREF0421_20790

8. D-Xylulose 5-Phosphate D-Glyceraldehyde-3-Phosphate-Lyase (Adding Phosphate; Acetyl-Phosphate-Forming), EC 4.1.2.22, 4.1.2.9
   Phosphate + D-Xylulose5-phosphate -> H2O + Glyceraldehyde3-phosphate + Acetylphosphate  (cytosol)
   Genes: gvg:HMPREF0421_20576

9. Phosphogluconate Dehydrogenase (Decarboxylating), EC 1.1.1.351, 1.1.1.44
   NADP + 6-Phospho-D-gluconate <-> NADPH + CO2 + D-Ribulose5-phosphate  (cytosol)
   Genes: gva:HMPREF0424_0180 or snu:SPNA45_01674

10. Deoxyribokinase, EC 2.7.1.15
   deoxyribose-5-phosphate + ADP + H+ <-> Thyminose + ATP  (cytosol)
   Genes: mbj:KQ51_01759 or phau:PH4a_17015 or gva:HMPREF0424_1334

11. Phosphoglucomutase, EC 5.4.2.2, 5.4.2.7
   Ribose 1-phosphate <-> alpha-D-Ribose 5-phosphate  (cytosol)
   Genes: gvh:HMPREF9231_1168 or stur:STURON_00823

12. 6-phosphoglucose dehydrogenase, EC 1.1.1.49
   NADP + beta-D-Glucose 6-phosphate <-> NADPH + H+ + 6-phospho-D-glucono-1-5-lactone  (cytosol)
   Genes: gva:HMPREF0424_0185

13. 6-Phosphogluconolactonase, EC 3.1.1.31
   6-phospho-D-glucono-1-5-lactone + H2O <-> 6-Phospho-D-gluconate + H+  (cytosol)
   Genes: gva:HMPREF0424_0183

Subsystem: Pentose phosphate pathway